One subsystem of b2276_del (aarthi31/MetQuest-OLD), a genome-scale metabolic model of Escherichia coli str. K-12 substr. MG1655: 105 reactions and 74 genes.
The model file names no subsystems; reactions are grouped by the subsystem or pathway that their identifiers have in BiGG, VMH, KEGG or MetaCyc, so a group may be only a fragment of its pathway.

1. silver transport out via proton antiport
   silver [cytosol] + H [extra_organism] -> silver [extra_organism] + H [cytosol]
   Genes: cusC and cusF and cusB and cusA

2. aerobactin reductase
   2 Aerobactin + Flavin adenine dinucleotide reduced -> 2 aerobactin minus Fe3 + Flavin adenine dinucleotide oxidized + 2 Fe2 + 2 H  (cytosol)

3. aerobactin secretion to periplasm
   aerobactin minus Fe3 [cytosol] + H [periplasm] -> aerobactin minus Fe3 [periplasm] + H [cytosol]

4. iron Fe2 transport out via proton antiport periplasm
   Fe2 [cytosol] + H [periplasm] -> Fe2 [periplasm] + H [cytosol]
   Genes: fieF

5. iron II transport via ABC system periplasm
   ATP [cytosol] + Fe2 [periplasm] + H2O [cytosol] -> ADP [cytosol] + Fe2 [cytosol] + H [cytosol] + Phosphate [cytosol]
   Genes: feoB

6. iron II transport in via proton symport periplasm
   Fe2 [periplasm] + H [periplasm] -> Fe2 [cytosol] + H [cytosol]
   Genes: mntH

7. iron 2 transport in via permease no H
   Fe2 [periplasm] -> Fe2 [cytosol]
   Genes: zupT

8. ferroxidase, EC 1.16.3.1
   4 Fe2 + 4 H + O2 -> 4 Fe3 + 2 H2O  (periplasm)
   Genes: cueO

9. iron III transport via ABC system periplasm to cytoplasm, EC 3.6.3.30
   ATP [cytosol] + Fe3 [periplasm] + H2O [cytosol] -> ADP [cytosol] + Fe3 [cytosol] + H [cytosol] + Phosphate [cytosol]

10. aerobactin reductase
   2 Aerobactin + Reduced FMN -> 2 aerobactin minus Fe3 + 2 Fe2 + FMN + 2 H  (cytosol)

11. aerobactin reductase
   2 Aerobactin + Reduced riboflavin -> 2 aerobactin minus Fe3 + 2 Fe2 + 2 H + Riboflavin  (cytosol)

12. aerobactin Fe loading reaction spontaneous
   aerobactin minus Fe3 + Fe3 -> Aerobactin  (extra_organism)
   Genes: none (spontaneous)

13. arsenate reductase, EC 1.20.4.1
   arsenate + 2 Reduced glutathione -> arsenite + Oxidized glutathione + H2O  (cytosol)
   Genes: arsC and grxB

14. calcium Ca2 transport out via proton antiport periplasm
   Calcium [cytosol] + H [periplasm] -> Calcium [periplasm] + H [cytosol]
   Genes: chaA

15. calcium sodium antiporter 11
   Calcium [cytosol] + Sodium [periplasm] <-> Calcium [periplasm] + Sodium [cytosol]
   Genes: yrbG

16. chloride transport out via proton antiport 21 periplasm
   2 Chloride [periplasm] + H [cytosol] -> 2 Chloride [cytosol] + H [periplasm]
   Genes: clcA or clcB

17. Cobalt Co2 ABC transporter periplasm
   ATP [cytosol] + Co2 [cytosol] + H2O [cytosol] -> ADP [cytosol] + Co2 [periplasm] + H [cytosol] + Phosphate [cytosol]
   Genes: zntA

18. cobalt Co2 transport out via proton antiport periplasm
   Co2 [cytosol] + H [periplasm] -> Co2 [periplasm] + H [cytosol]
   Genes: fieF or zitB

19. cobalt transport in via permease no H
   Co2 [periplasm] -> Co2 [cytosol]
   Genes: zupT or corA

20. coprogen Fe III reductase
   2 coprogen + Flavin adenine dinucleotide reduced -> 2 coprogen unloaded no Fe III + Flavin adenine dinucleotide oxidized + 2 Fe2 + 2 H  (cytosol)

21. coprogen unloaded secretion
   coprogen unloaded no Fe III [cytosol] + H [periplasm] -> coprogen unloaded no Fe III [periplasm] + H [cytosol]

22. coprogen unloaded secretion extracellular
   coprogen unloaded no Fe III [periplasm] + H [periplasm] -> coprogen unloaded no Fe III [extra_organism] + H [cytosol]

23. coprogen Fe loading reaction spontaneaous
   coprogen unloaded no Fe III + Fe3 -> coprogen  (extra_organism)
   Genes: none (spontaneous)

24. coprogen Fe III reductase
   2 coprogen + Reduced FMN -> 2 coprogen unloaded no Fe III + 2 Fe2 + FMN + 2 H  (cytosol)

25. coprogen Fe III reductase
   2 coprogen + Reduced riboflavin -> 2 coprogen unloaded no Fe III + 2 Fe2 + 2 H + Riboflavin  (cytosol)

26. Copper Cu 1 ABC transporter periplasm, EC 3.6.3.54
   ATP [cytosol] + Cu [cytosol] + H2O [cytosol] -> ADP [cytosol] + Cu [periplasm] + H [cytosol] + Phosphate [cytosol]
   Genes: copA

27. Cuprous Oxidase Cu1, EC 1.16.3
   4 Cu + 4 H + O2 -> 4 Cu2 + 2 H2O  (periplasm)
   Genes: cueO

28. copper transport in via permease no H
   Cu2 [periplasm] -> Cu2 [cytosol]
   Genes: zupT

29. Copper Cu2 ABC transporter periplasm, EC 3.6.3, 3.6.3.4
   ATP [cytosol] + Cu2 [cytosol] + H2O [cytosol] -> ADP [cytosol] + Cu2 [periplasm] + H [cytosol] + Phosphate [cytosol]
   Genes: zntA

30. Cyanide sulfurtransferase periplasmic, EC 2.8.1.1
   Hydrogen cyanide CHN + Thiosulfate -> H + Sulfite + Thiocyanate CNS  (periplasm)
   Genes: pspE

31. FMNH2 dependent monooxygenase, EC 1.14.14.5
   Reduced FMN + Isethionic acid + O2 -> FMN + Glycolaldehyde + H2O + H + Sulfite  (cytosol)
   Genes: ssuD

32. FMNH2 dependent monooxygenase methanesulfonate, EC 1.14.14.34, 1.14.14.5, 1.14.14.
   Reduced FMN + methanesulfonate + O2 -> Formaldehyde + FMN + H2O + H + Sulfite  (cytosol)
   Genes: ssuD

33. FMNH2 dependent monooxygenase ethanesulfonate
   ethanesulfonate + Reduced FMN + O2 -> Acetaldehyde + FMN + H2O + H + Sulfite  (cytosol)
   Genes: ssuD

34. FMNH2 dependent monooxygenase butanesulfonate, EC 1.14.14.5
   butanesulfonate + Reduced FMN + O2 -> Butanal + FMN + H2O + H + Sulfite  (cytosol)
   Genes: ssuD

35. FMNH2 dependent monooxygenase sulfoacetate
   Reduced FMN + O2 + sulfoacetate -> FMN + Glyoxylate + H2O + H + Sulfite  (cytosol)
   Genes: ssuD

36. iron transport from ferric dicitrate via ABC system periplasm
   ATP [cytosol] + Fe III dicitrate [periplasm] + H2O [cytosol] -> ADP [cytosol] + 2 Citrate [cytosol] + Fe3 [cytosol] + H [cytosol] + Phosphate [cytosol]
   Genes: fecB and fecC and fecD and fecE

37. ferric 2 3 dihydroxybenzoylserine transport via ABC system periplasm
   ATP [cytosol] + ferric 2 3 dihydroxybenzoylserine [periplasm] + H2O [cytosol] -> ADP [cytosol] + ferric 2 3 dihydroxybenzoylserine [cytosol] + H [cytosol] + Phosphate [cytosol]
   Genes: fepB and fepC and fepD and fepG

38. release of Fe III from ferric 2 3 dihydroxybenzoylserine
   ferric 2 3 dihydroxybenzoylserine -> 2 3 dihydroxybenzoylserine + Fe3  (cytosol)

39. ferric dicitrate transport via ABC system periplasm
   ATP [cytosol] + Fe III hydroxamate [periplasm] + H2O [cytosol] -> ADP [cytosol] + Fe III hydroxamate [cytosol] + H [cytosol] + Phosphate [cytosol]
   Genes: fhuB and fhuC and fhuD

40. Fe III hydroxamate reductase
   Flavin adenine dinucleotide reduced + 2 Fe III hydroxamate -> Flavin adenine dinucleotide oxidized + 2 Fe2 + 2 Fe III hydoxamate unloaded + 2 H  (cytosol)

41. Fe III hydroxamate unloaded secretion
   Fe III hydoxamate unloaded [cytosol] + H [periplasm] -> Fe III hydoxamate unloaded [periplasm] + H [cytosol]

42. Fe III hydroxamate unloaded secretion extracellular
   Fe III hydoxamate unloaded [periplasm] + H [periplasm] -> Fe III hydoxamate unloaded [extra_organism] + H [cytosol]

43. Fe III hydroxamate Fe loading reaction spontaneaous
   Fe3 + Fe III hydoxamate unloaded -> Fe III hydroxamate  (extra_organism)
   Genes: none (spontaneous)

44. Fe III hydroxamate reductase
   2 Fe III hydroxamate + Reduced FMN -> 2 Fe2 + 2 Fe III hydoxamate unloaded + FMN + 2 H  (cytosol)

45. Fe III hydroxamate reductase
   2 Fe III hydroxamate + Reduced riboflavin -> 2 Fe2 + 2 Fe III hydoxamate unloaded + 2 H + Riboflavin  (cytosol)

46. ferrichrome transport via ABC system periplasm, EC 3.6.3.34
   ATP [cytosol] + Ferrichrome [periplasm] + H2O [cytosol] -> ADP [cytosol] + Ferrichrome [cytosol] + H [cytosol] + Phosphate [cytosol]
   Genes: fhuB and fhuC and fhuD

47. Ferrichrome reductase
   Flavin adenine dinucleotide reduced + 2 Ferrichrome -> Flavin adenine dinucleotide oxidized + 2 Fe2 + 2 Ferrichrome minus Fe III + 2 H  (cytosol)

48. ferrichrome minus Fe secretion to periplasm
   Ferrichrome minus Fe III [cytosol] + H [periplasm] -> Ferrichrome minus Fe III [periplasm] + H [cytosol]

49. ferrichrome minus Fe secretion to extracellular
   Ferrichrome minus Fe III [periplasm] + H [periplasm] -> Ferrichrome minus Fe III [extra_organism] + H [cytosol]

50. ferrichrome Fe III loading reaction spontaneous
   Fe3 + Ferrichrome minus Fe III -> Ferrichrome  (extra_organism)
   Genes: none (spontaneous)

51. Ferrichrome reductase
   2 Ferrichrome + Reduced FMN -> 2 Fe2 + 2 Ferrichrome minus Fe III + FMN + 2 H  (cytosol)

52. Ferrichrome reductase
   2 Ferrichrome + Reduced riboflavin -> 2 Fe2 + 2 Ferrichrome minus Fe III + 2 H + Riboflavin  (cytosol)

53. Fe enterobactin transport via ABC system periplasm, EC 3.6.3.34
   ATP [cytosol] + Fe enterobactin [periplasm] + H2O [cytosol] -> ADP [cytosol] + Fe enterobactin [cytosol] + H [cytosol] + Phosphate [cytosol]
   Genes: fepB and fepC and fepD and fepG

54. Enterochelin Esterase Fe containing
   Fe enterobactin + 3 H2O -> 3 2 3 dihydroxybenzoylserine + Fe3 + 3 H  (cytosol)
   Genes: fes

55. Fe enterobactin reduction Fe III unloading
   Flavin adenine dinucleotide reduced + 2 Fe enterobactin -> 2 Enterochelin + Flavin adenine dinucleotide oxidized + 2 Fe2 + 2 H  (cytosol)

56. Enterochelin Esterase, EC 3.1.1
   Enterochelin + 3 H2O -> 3 2 3 dihydroxybenzoylserine + 3 H  (cytosol)
   Genes: fes

57. Fe enterobactin reduction Fe III unloading
   2 Fe enterobactin + Reduced FMN -> 2 Enterochelin + 2 Fe2 + FMN + 2 H  (cytosol)

58. Fe enterobactin reduction Fe III unloading
   2 Fe enterobactin + Reduced riboflavin -> 2 Enterochelin + 2 Fe2 + 2 H + Riboflavin  (cytosol)

59. enterochelin transport secretion periplasm
   Enterochelin [periplasm] + H [periplasm] -> Enterochelin [extra_organism] + H [cytosol]

60. enterobactin Fe III binding spontaneous
   Enterochelin + Fe3 -> Fe enterobactin  (extra_organism)
   Genes: none (spontaneous)

61. ferroxamine transport via ABC system periplasm
   ATP [cytosol] + ferroxamine [periplasm] + H2O [cytosol] -> ADP [cytosol] + ferroxamine [cytosol] + H [cytosol] + Phosphate [cytosol]
   Genes: fhuB and fhuC and fhuD

62. ferroxamine reductase
   Flavin adenine dinucleotide reduced + 2 ferroxamine -> Flavin adenine dinucleotide oxidized + 2 Fe2 + 2 ferroxamine minus Fe 3 + 2 H  (cytosol)

63. ferroxamine minus Fe3 secretion to periplasm
   ferroxamine minus Fe 3 [cytosol] + H [periplasm] -> ferroxamine minus Fe 3 [periplasm] + H [cytosol]

64. ferroxamine minus Fe3 secretion to extracellular
   ferroxamine minus Fe 3 [periplasm] + H [periplasm] -> ferroxamine minus Fe 3 [extra_organism] + H [cytosol]

65. ferroxamine Fe3 loading reaction spontaneous
   Fe3 + ferroxamine minus Fe 3 -> ferroxamine  (extra_organism)
   Genes: none (spontaneous)

66. ferroxamine reductase
   2 ferroxamine + Reduced FMN -> 2 Fe2 + 2 ferroxamine minus Fe 3 + FMN + 2 H  (cytosol)

67. ferroxamine reductase
   2 ferroxamine + Reduced riboflavin -> 2 Fe2 + 2 ferroxamine minus Fe 3 + 2 H + Riboflavin  (cytosol)

68. Hydrogen sulfide oxidation
   Hydrogen sulfide + 2 O2 -> 2 H + Sulfate  (cytosol)

69. Mercury Hg2 ABC transporter periplasm
   ATP [cytosol] + H2O [cytosol] + Hg2 [cytosol] -> ADP [cytosol] + H [cytosol] + Hg2 [periplasm] + Phosphate [cytosol]
   Genes: zntA

70. mercury Hg2 transport out via proton antiport periplasm
   H [periplasm] + Hg2 [cytosol] -> H [cytosol] + Hg2 [periplasm]
   Genes: fieF

71. magnesium Mg2 transport inout via proton antiport periplasm
   2 H [cytosol] + magnesium [periplasm] <-> 2 H [periplasm] + magnesium [cytosol]

72. magnesium 2 transport in via diffusion
   magnesium [periplasm] -> magnesium [cytosol]
   Genes: corA

73. Magnesium Mg2 ABC transporter ubtake periplasm, EC 3.6.3.2
   ATP [cytosol] + H2O [cytosol] + magnesium [periplasm] -> ADP [cytosol] + H [cytosol] + magnesium [cytosol] + Phosphate [cytosol]
   Genes: mgtA

74. molybdate transport via ABC system periplasm, EC 3.6.3.29
   ATP [cytosol] + H2O [cytosol] + Molybdate [periplasm] -> ADP [cytosol] + H [cytosol] + Molybdate [cytosol] + Phosphate [cytosol]
   Genes: (cysA and cysP and cysU and cysW) or (modA and modB and modC) or (cysA and cysU and cysW and sbp)

75. nitrious oxide transport diffusion
   Nitrous oxide [periplasm] <-> Nitrous oxide [cytosol]
   Genes: none (spontaneous)

76. sodium proton antiporter HNA is 15 periplasm
   3 H [periplasm] + 2 Sodium [cytosol] -> 3 H [cytosol] + 2 Sodium [periplasm]
   Genes: nhaB

77. sodium proton antiporter HNA is 2 periplasm
   2 H [periplasm] + Sodium [cytosol] -> 2 H [cytosol] + Sodium [periplasm]
   Genes: nhaA

78. sodium transport out via proton antiport cytoplasm to periplasm
   H [periplasm] + Sodium [cytosol] -> H [cytosol] + Sodium [periplasm]
   Genes: mdfA or chaA

79. ammonia reversible transport periplasm
   Ammonium [periplasm] <-> Ammonium [cytosol]
   Genes: amtB (can also be spontaneous)

80. NO transport diffusion
   Nitric oxide NO [periplasm] <-> Nitric oxide NO [cytosol]
   Genes: none (spontaneous)

81. o2 transport via diffusion periplasm
   O2 [periplasm] <-> O2 [cytosol]
   Genes: none (spontaneous)

82. phosphate reversible transport via symport periplasm
   H [periplasm] + Phosphate [periplasm] <-> H [cytosol] + Phosphate [cytosol]
   Genes: pitB or pitA

83. phosphate transport via ABC system uptake periplasm, EC 3.6.3.27
   ATP [cytosol] + H2O [cytosol] + Phosphate [periplasm] -> ADP [cytosol] + H [cytosol] + 2 Phosphate [cytosol]
   Genes: pstA and pstB and pstC and pstS

84. SO2 transport via diffusion periplasm
   sulfur dioxide [periplasm] <-> sulfur dioxide [cytosol]
   Genes: none (spontaneous)

85. sulfate transport via ABC system periplasm, EC 3.6.3.25
   ATP [cytosol] + H2O [cytosol] + Sulfate [periplasm] -> ADP [cytosol] + H [cytosol] + Phosphate [cytosol] + Sulfate [cytosol]
   Genes: (cysA and cysU and cysW and sbp) or (modA and modB and modC) or (cysA and cysP and cysU and cysW)

86. thiosulfate transport via ABC system periplasm, EC 3.6.3.25
   ATP [cytosol] + H2O [cytosol] + Thiosulfate [periplasm] -> ADP [cytosol] + H [cytosol] + Phosphate [cytosol] + Thiosulfate [cytosol]
   Genes: (cysA and cysP and cysU and cysW) or (cysA and cysU and cysW and sbp)

87. tungstate transport via ABC system periplasm, EC 3.6.3.55
   ATP [cytosol] + H2O [cytosol] + tungstate [periplasm] -> ADP [cytosol] + H [cytosol] + Phosphate [cytosol] + tungstate [cytosol]
   Genes: modA and modB and modC

88. Cadmium Cd2 ABC transporter periplasm, EC 3.6.3.3, 3.6.3.46
   ATP [cytosol] + Cadmium [cytosol] + H2O [cytosol] -> ADP [cytosol] + Cadmium [periplasm] + H [cytosol] + Phosphate [cytosol]
   Genes: zntA

89. cadmium 2 transport in via permease no H
   Cadmium [periplasm] -> Cadmium [cytosol]
   Genes: zupT

90. cadmium Cd2 transport out via proton antiport periplasm
   Cadmium [cytosol] + H [periplasm] -> Cadmium [periplasm] + H [cytosol]
   Genes: zitB or fieF

91. Potassium ABC transporter periplasm, EC 3.6.3.10, 3.6.3.12
   ATP [cytosol] + H2O [cytosol] + potassium [periplasm] -> ADP [cytosol] + H [cytosol] + potassium [cytosol] + Phosphate [cytosol]
   Genes: kdpA and kdpB and kdpC

92. potassium transport out via proton antiport periplasm
   H [periplasm] + potassium [cytosol] -> H [cytosol] + potassium [periplasm]
   Genes: kefB or kefC or chaA or mdfA

93. potassium transport in via proton symport periplasm
   H [periplasm] + potassium [periplasm] -> H [cytosol] + potassium [cytosol]
   Genes: kch or (sapD and trkA and trkG) or kup or (sapD and trkA and trkH)

94. manganese Mn2 transport out via proton antiport periplasm
   H [periplasm] + Mn2 [cytosol] -> H [cytosol] + Mn2 [periplasm]
   Genes: fieF or zitB

95. manganese transport in via permease no H
   Mn2 [periplasm] -> Mn2 [cytosol]
   Genes: zupT

96. Nickle Ni2 ABC transporter periplasm, EC 3.6.3.24
   ATP [cytosol] + H2O [cytosol] + nickel [cytosol] -> ADP [cytosol] + H [cytosol] + nickel [periplasm] + Phosphate [cytosol]
   Genes: zntA

97. nickel 2 transport in via permease no H
   nickel [periplasm] -> nickel [cytosol]
   Genes: corA

98. nickle Ni2 transport out via proton antiport periplasm
   H [periplasm] + nickel [cytosol] -> H [cytosol] + nickel [periplasm]
   Genes: fieF or zitB

99. nickel transport via ABC system uptake periplasm, EC 3.6.3.24
   ATP [cytosol] + H2O [cytosol] + nickel [periplasm] -> ADP [cytosol] + H [cytosol] + nickel [cytosol] + Phosphate [cytosol]
   Genes: mgtA or (nikA and nikB and nikC and nikD and nikE)

100. nitrite transport in via proton symport reversible periplasm
   H [periplasm] + Nitrite [periplasm] <-> H [cytosol] + Nitrite [cytosol]
   Genes: narK or nirC

101. nitrate transport in via nitrite antiport periplasm
   Nitrite [cytosol] + Nitrate [periplasm] -> Nitrite [periplasm] + Nitrate [cytosol]
   Genes: narK or narU

102. Zinc Zn2 ABC transporter periplasm, EC 3.6.3.5
   ATP [cytosol] + H2O [cytosol] + Zinc [cytosol] -> ADP [cytosol] + H [cytosol] + Phosphate [cytosol] + Zinc [periplasm]
   Genes: zntA

103. zinc transport in via permease no H
   Zinc [periplasm] -> Zinc [cytosol]
   Genes: zupT

104. zinc Zn2 transport out via proton antiport periplasm
   H [periplasm] + Zinc [cytosol] -> H [cytosol] + Zinc [periplasm]
   Genes: zitB or fieF

105. zinc Zn2 transport via ABC system periplasm, EC 3.6.3.5
   ATP [cytosol] + H2O [cytosol] + Zinc [periplasm] -> ADP [cytosol] + H [cytosol] + Phosphate [cytosol] + Zinc [cytosol]
   Genes: znuA and znuB and znuC

Subsystem: Inorganic Ion Transport and Metabolism